Glutamate metabolism in Mycobacterium abscessus 3A 0119 R
Subsystem of AGORA2 Mycobacterium abscessus 3A 0119 R, a genome-scale metabolic model of Mycobacterium abscessus 3A 0119 R, version 2.01. It holds 10 reactions and 17 genes.
Reactions are grouped by the subsystem they have in other AGORA2 strains.

1. glutamate racemase (GLUR), EC 5.1.1.3
   D-Glutamate <=> L-glutamate  (cytoplasm)
   Genes: 1001721.3.1439.peg
   MetaNetX MNXR31606

2. Glutamine Synthetase (GLNS), EC 6.3.1.2
   ATP + L-glutamate + Ammonium => ADP + L-glutamine + proton + hydrogenphosphate  (cytoplasm)
   Genes: 1001721.3.1914_18.peg or 1001721.3.1927_18.peg
   Rhea 16172; KEGG R00253; MetaNetX MNXR100024

3. L-Glutamate:NADP+ oxidoreductase (transaminating) (GLUOX), EC 1.4.1.13
   2 L-glutamate + Nicotinamide adenine dinucleotide phosphate <=> 2-Oxoglutarate + L-glutamine + proton + Nicotinamide adenine dinucleotide phosphate - reduced  (cytoplasm)
   Genes: (HJ97_RS13575 or HJ97_RS00100) and HJ97_RS00095
   MetaNetX MNXR31609

4. 4-aminobutyrate transaminase (ABTA), EC 2.6.1.19
   4-Aminobutanoate + 2-Oxoglutarate => L-glutamate + Succinic semialdehyde  (cytoplasm)
   Genes: HJ97_RS04140 or HJ97_RS06470

5. Glutamate Decarboxylase (GLUDC), EC 4.1.1.15
   L-glutamate + proton => 4-Aminobutanoate + Carbon dioxide  (cytoplasm)
   Genes: HJ97_RS07010
   Rhea 17788; KEGG R00261; MetaNetX MNXR95942

6. glutamate dehydrogenase (NAD) (GLUDxi), EC 1.4.1.4
   L-glutamate + Water + Nicotinamide adenine dinucleotide => 2-Oxoglutarate + proton + Nicotinamide adenine dinucleotide - reduced + Ammonium  (cytoplasm)
   Genes: 1001721.3.1617_7.peg or 1001721.3.3991_7.peg or 1001721.3.4609_7.peg
   MetaNetX MNXR82979

7. glutamate dehydrogenase (NADP) (GLUDy), EC 1.4.1.4
   L-glutamate + Water + Nicotinamide adenine dinucleotide phosphate <=> 2-Oxoglutarate + proton + Nicotinamide adenine dinucleotide phosphate - reduced + Ammonium  (cytoplasm)
   Genes: 1001721.3.3942_8.peg
   MetaNetX MNXR82980

8. glutamate synthase (NADH2) (GLUSx), EC 1.4.1.13
   2-Oxoglutarate + L-glutamine + proton + Nicotinamide adenine dinucleotide - reduced => 2 L-glutamate + Nicotinamide adenine dinucleotide  (cytoplasm)
   Genes: 1001721.3.2481_1.peg or 1001721.3.5331_1.peg or 1001721.3.5332_2.peg
   MetaNetX MNXR31608

9. 1-pyrroline-5-carboxylate dehydrogenase (P5CD), EC 1.5.1.12
   1-Pyrroline-5-carboxylate + 2 Water + Nicotinamide adenine dinucleotide => L-glutamate + proton + Nicotinamide adenine dinucleotide - reduced  (cytoplasm)
   Genes: HJ97_RS19230
   MetaNetX MNXR69619

10. 1-pyrroline-5-carboxylate dehydrogenase (PUTA3), EC 1.5.1.12
   L-Glutamate 5-semialdehyde + Water + Nicotinamide adenine dinucleotide => L-glutamate + 2 proton + Nicotinamide adenine dinucleotide - reduced  (cytoplasm)
   Genes: HJ97_RS19230
   MetaNetX MNXR32297

Genes: HJ97_RS04140, HJ97_RS06470, 1001721.3.1914_18.peg, 1001721.3.1927_18.peg, HJ97_RS07010, 1001721.3.1617_7.peg, 1001721.3.3991_7.peg, 1001721.3.4609_7.peg, 1001721.3.3942_8.peg, HJ97_RS13575, HJ97_RS00100, HJ97_RS00095, 1001721.3.1439.peg, 1001721.3.2481_1.peg, 1001721.3.5331_1.peg, 1001721.3.5332_2.peg, HJ97_RS19230